A KEGG organism pathway
Organism: Picosynechococcus sp. PCC 11901 (Prokaryotes > Bacteria > Cyanobacteriota > Picosynechococcus)
The steps and any description are KEGG's general ones. This genome's genes are matched to them by orthology.
Only part of this genome's gene assignments is listed here.

Reaction sequence 1 (genes listed for only part of it):
1) L-Glutamate => L-Glutamyl-tRNA(Glu). Reaction R05578.
2) L-Glutamyl-tRNA(Glu) => (S)-4-Amino-5-oxopentanoate. Reaction R04109.
3) (S)-4-Amino-5-oxopentanoate => 5-Aminolevulinate. 5-Aminolevulinate <=> (S)-4-Amino-5-oxopentanoate (R02272, EC 5.4.3.8). Catalysed by glutamate-1-semialdehyde 2,1-aminomutase: hemL (FEK30_15260).
4) 5-Aminolevulinate => Porphobilinogen. 2 5-Aminolevulinate <=> Porphobilinogen + 2 H2O (R00036, EC 4.2.1.24). Catalysed by porphobilinogen synthase: hemB (FEK30_13105).
5) Porphobilinogen => Hydroxymethylbilane. 4 Porphobilinogen + H2O <=> Hydroxymethylbilane + 4 Ammonia (R00084, EC 2.5.1.61). Catalysed by hydroxymethylbilane synthase: hemC (FEK30_12340).
6) Hydroxymethylbilane => Uroporphyrinogen III. Hydroxymethylbilane <=> Uroporphyrinogen III + H2O (R03165, EC 4.2.1.75). Catalysed by uroporphyrinogen III methyltransferase / synthase: cobA (FEK30_10080).
7) Uroporphyrinogen III => Coproporphyrinogen III. Reaction R03197.
8) Coproporphyrinogen III => Protoporphyrinogen IX. Coproporphyrinogen III + Oxygen <=> Protoporphyrinogen IX + 2 CO2 + 2 H2O (R03220, EC 1.3.3.3). Catalysed by coproporphyrinogen III oxidase: hemF (FEK30_13585). Alternatively: Coproporphyrinogen III + 2 S-Adenosyl-L-methionine <=> Protoporphyrinogen IX + 2 CO2 + 2 L-Methionine + 2 5'-Deoxyadenosine (R06895, EC 1.3.98.3). Catalysed by oxygen-independent coproporphyrinogen III oxidase: hemN (FEK30_14260).
9) Protoporphyrinogen IX => Protoporphyrin. Protoporphyrinogen IX + 3 Acceptor <=> Protoporphyrin + 3 Reduced acceptor (R12605, EC 1.3.99.-). Catalysed by protoporphyrinogen IX oxidase: hemJ (FEK30_07305).
10) Protoporphyrin => Heme. Reaction R00310.

Further reactions:
* Uroporphyrinogen III => Precorrin 2. 2 S-Adenosyl-L-methionine + Uroporphyrinogen III <=> 2 S-Adenosyl-L-homocysteine + Precorrin 2 (R03194, EC 2.1.1.107). Catalysed by uroporphyrin-III C-methyltransferase: cobA (FEK30_03500); uroporphyrinogen III methyltransferase / synthase: cobA.
* Cobalt-dihydro-precorrin 6 => Cobalt-precorrin 7. Cobalt-dihydro-precorrin 6 + S-Adenosyl-L-methionine <=> Cobalt-precorrin 7 + S-Adenosyl-L-homocysteine + CO2 (R07774, EC 2.1.1.196). Catalysed by cobalt-precorrin-6B (C15)-methyltransferase: cbiT (FEK30_08600).
* Adenosyl cobinamide => Adenosyl cobinamide phosphate. Adenosyl cobinamide + ATP <=> Adenosyl cobinamide phosphate + ADP (R05221, EC 2.7.1.156). Catalysed by adenosylcobinamide kinase / adenosylcobinamide-phosphate guanylyltransferase: cobU (FEK30_12105).
* Adenosyl cobinamide => Adenosyl cobinamide phosphate. Adenosyl cobinamide + GTP <=> Adenosyl cobinamide phosphate + GDP (R06558, EC 2.7.1.156). Catalysed by adenosylcobinamide kinase / adenosylcobinamide-phosphate guanylyltransferase: cobU.
* Adenosyl cobinamide phosphate => Adenosine-GDP-cobinamide. Adenosyl cobinamide phosphate + GTP <=> Adenosine-GDP-cobinamide + Diphosphate (R05222, EC 2.7.7.62). Catalysed by adenosylcobinamide kinase / adenosylcobinamide-phosphate guanylyltransferase: cobU.
* Protoporphyrin => Magnesium protoporphyrin. ATP + Protoporphyrin + Magnesium cation + H2O <=> ADP + Orthophosphate + Magnesium protoporphyrin + 2 H+ (R03877, EC 6.6.1.1). Catalysed by magnesium chelatase subunit H: FEK30_09275, bchH (FEK30_09385); magnesium chelatase subunit D: bchD (FEK30_07075); magnesium chelatase subunit I: bchI (FEK30_15570).
* Magnesium protoporphyrin monomethyl ester => 13(1)-Hydroxy-magnesium-protoporphyrin IX 13-monomethyl ester. Magnesium protoporphyrin monomethyl ester + NADPH + H+ + Oxygen <=> 13(1)-Hydroxy-magnesium-protoporphyrin IX 13-monomethyl ester + NADP+ + H2O (R06265, EC 1.14.13.81). Catalysed by magnesium-protoporphyrin IX monomethyl ester (oxidative) cyclase: acsF (FEK30_07640), acsF (FEK30_14270).
* 13(1)-Hydroxy-magnesium-protoporphyrin IX 13-monomethyl ester => 13(1)-Oxo-magnesium-protoporphyrin IX 13-monomethyl ester. 13(1)-Hydroxy-magnesium-protoporphyrin IX 13-monomethyl ester + NADPH + H+ + Oxygen <=> 13(1)-Oxo-magnesium-protoporphyrin IX 13-monomethyl ester + NADP+ + 2 H2O (R06266, EC 1.14.13.81). Catalysed by magnesium-protoporphyrin IX monomethyl ester (oxidative) cyclase: acsF.
* 13(1)-Oxo-magnesium-protoporphyrin IX 13-monomethyl ester => Divinylprotochlorophyllide. 13(1)-Oxo-magnesium-protoporphyrin IX 13-monomethyl ester + NADPH + H+ + Oxygen <=> Divinylprotochlorophyllide + NADP+ + 2 H2O (R06267, EC 1.14.13.81). Catalysed by magnesium-protoporphyrin IX monomethyl ester (oxidative) cyclase: acsF.
* Chlorophyllide => Chlorophyll a. Chlorophyllide + Phytyl diphosphate <=> Chlorophyll a + Diphosphate (R06284, EC 2.5.1.62). Catalysed by chlorophyll/bacteriochlorophyll a synthase: chlG (FEK30_06830).
* Bacteriochlorophyllide b => Geranylgeranyl bacteriochlorophyllide b. Bacteriochlorophyllide b + Geranylgeranyl diphosphate <=> Geranylgeranyl bacteriochlorophyllide b + Diphosphate (R11517, EC 2.5.1.133). Catalysed by chlorophyll/bacteriochlorophyll a synthase: chlG.
* Geranylgeranyl bacteriochlorophyllide b => Bacteriochlorophyll b. Geranylgeranyl bacteriochlorophyllide b + 3 NADPH + 3 H+ <=> Bacteriochlorophyll b + 3 NADP+ (R11518, EC 1.3.1.111). Catalysed by geranylgeranyl diphosphate/geranylgeranyl-bacteriochlorophyllide a reductase: chlP (FEK30_01995).
* Bacteriochlorophyllide a => Geranylgeranyl bacteriochlorophyllide a. Geranylgeranyl diphosphate + Bacteriochlorophyllide a <=> Geranylgeranyl bacteriochlorophyllide a + Diphosphate (R11514, EC 2.5.1.133). Catalysed by chlorophyll/bacteriochlorophyll a synthase: chlG.
* Geranylgeranyl bacteriochlorophyllide a => Bacteriochlorophyll a. Bacteriochlorophyll a + 3 NADP+ <=> Geranylgeranyl bacteriochlorophyllide a + 3 NADPH + 3 H+ (R11226, EC 1.3.1.111). Catalysed by geranylgeranyl diphosphate/geranylgeranyl-bacteriochlorophyllide a reductase: chlP.
* Chlorophyllide b => Chlorophyll b. Chlorophyllide b + Phytyl diphosphate <=> Chlorophyll b + Diphosphate (R09067, EC 2.5.1.62). Catalysed by chlorophyll/bacteriochlorophyll a synthase: chlG.
* Fe2+ => Fe3+. Oxygen + 4 Fe2+ + 4 H+ <=> 4 Fe3+ + 2 H2O (R00078, EC 1.16.3.1). Catalysed by bacterioferritin: bfr (FEK30_02990), bfr (FEK30_02995).
* Heme => Heme O. Heme + H2O + trans,trans-Farnesyl diphosphate <=> Heme O + Diphosphate (R07411, EC 2.5.1.141). Catalysed by heme o synthase: FEK30_09905.

The pathway described above: Porphyrin metabolism - Picosynechococcus sp. PCC 11901
KEGG pathway pip00860
Class: Metabolism > Metabolism of cofactors and vitamins

Modules complete in this genome:
* Heme biosynthesis, plants and bacteria, glutamate => heme (M00121)
